Glyoxylate and dicarboxylate metabolism in Campylobacter jejuni subsp. jejuni str. RM3420
Subsystem of 1340842.3 (emmamglass/Bacterial_Pathogens_GENRE_Database), a genome-scale metabolic model of Campylobacter jejuni subsp. jejuni str. RM3420. It holds 7 reactions and 17 genes.
The model file names no subsystems; reactions are grouped by the subsystem or pathway that their identifiers have in BiGG, VMH, KEGG or MetaCyc, so a group may be only a fragment of its pathway.
The model names genes by KEGG entries, such as cjw:PJ18_07505. These are probably homologs, not this organism's own genes.

1. Phosphoglycolate Phosphatase, Glyoxysomal (rxn35247_c), EC 3.1.3.18
   2-Phosphoglycolate + H2O -> Glycolate + Phosphate  (cytosol)
   Genes: cjw:PJ18_07505 or cjj:CJJ81176_1247

2. (S)-2-Hydroxy-Acid Oxidase (rxn34231_c), EC 1.1.3.15
   O2 + Glycolate -> H2O2 + Glyoxalate  (cytosol)
   Genes: dao:Desac_0637 or cjj:CJJ81176_1226 or dhd:Dhaf_0706 or cjj:CJJ81176_1009

3. Glycolate dehydrogenase (NAD) (rxn34300_c), EC 1.1.1.26, 1.1.1.29, 1.1.99.14
   NAD + Glycolate <-> NADH + Glyoxalate + H+  (cytosol)
   Genes: cjj:CJJ81176_0397

4. Formyltetrahydrofolate Hydrolase (rxn32194_c), EC 3.5.1.10
   H2O + 10-Formyltetrahydrofolate <-> Formate + H+ + Tetrahydrofolate  (cytosol)
   Genes: cjj:CJJ81176_0811

5. Nad+ Oxidoreductase (rxn33328_c), EC 1.17.1.9, 1.2.1.2
   Formate + NAD -> NADH + CO2  (cytosol)
   Genes: chyo:CHH_1521 or dml:Dmul_35960 or ars:ADJ73_15355 or cje:Cj1510c or cju:C8J_1414 or cju:C8J_1412 or cjx:BN867_14820

6. CAT (rxn31381_c), EC 1.11.1.21, 1.11.1.6
   2 H2O2 -> 2 H2O + O2  (cytosol)
   Genes: cje:Cj1385

7. (2S)-ethylmalonyl-CoA epimerase (rxn16825_c), EC 5.1.99.1
   Ethylmalonyl-CoA <-> (2R)-ethylmalonyl-CoA  (cytosol)
   Genes: cjb:BN148_1301

Genes: chyo:CHH_1521, dml:Dmul_35960, ars:ADJ73_15355, cje:Cj1510c, cju:C8J_1414, cju:C8J_1412, cjx:BN867_14820, cjw:PJ18_07505, cjj:CJJ81176_1247, dao:Desac_0637, cjj:CJJ81176_1226, dhd:Dhaf_0706, cjj:CJJ81176_1009, cjj:CJJ81176_0811, cje:Cj1385, cjj:CJJ81176_0397, cjb:BN148_1301